De Novo Triacylglycerol Biosynthesis TG(i-20:0/i-22:0/16:0) (SMP0040655, PW041559)

Organism: Homo sapiens
Category: Metabolic

Summary
A triglyceride (TG, triacylglycerol, TAG, or triacylglyceride) is an ester derived from glycerol and three fatty acids. Triglycerides are the main constituents of body fat in humans and other animals, as well as vegetable fat. They are also present in the blood to enable the bidirectional transference of adipose fat and blood glucose from the liver, and are a major component of human skin oils. (Wikipedia) De novo biosynthesis of triglycerides is also known as the phosphatidic acid pathway, and it is mainly associated with the liver and adipose tissue. All membrane-localized enzymes are coloured dark green in the image. First, dihydroxyacetone phosphate (or glycerone phosphate) from glycolysis is used by the cytosolic enzyme glycerol-3-phosphate dehydrogenase [NAD(+)] to synthesize sn-glycerol 3-phosphate. Second, the mitochondrial outer membrane enzyme glycerol-3-phosphate acyltransferase esterifies an acyl-group to the sn-1 position of sn-glycerol 3-phosphate to form 1-acyl-sn-glycerol 3-phosphate (lysophosphatidic acid or LPA). The next three steps are localized to the endoplasmic reticulum membrane. The enzyme 1-acyl-sn-glycerol-3-phosphate acyltransferase converts LPA into phosphatidic acid (1,2-diacyl-sn-glycerol 3-phosphate) by esterifying an acyl-group to the sn-2 position of the glycerol backbone. Next, magnesium-dependent phosphatidate phosphatase catalyzes the conversion of phosphatidic acid into diacylglycerol. Last, the enzyme diacylglycerol O-acyltransferase synthesizes triacylglycerol from diacylglycerol and a fatty acyl-CoA.

Proteins
Glycerol-3-phosphate acyltransferase 1, mitochondrial (GPAM, Q9HCL2); Glycerol-3-phosphate dehydrogenase [NAD(+)], cytoplasmic (GPD1, P21695); 1-acyl-sn-glycerol-3-phosphate acyltransferase alpha (AGPAT1, Q99943); Diacylglycerol O-acyltransferase 1 (DGAT1, O75907); Phosphatidate phosphatase LPIN1 (LPIN1, Q14693)

Metabolites
Coenzyme A; DG(i-20:0/i-22:0/0:0); Dihydroxyacetone phosphate; Glycerol 3-phosphate; Hydrogen Ion; Isodocosanoyl-CoA; Isoeicosanoyl-CoA; LPA(i-20:0/0:0); NAD; NADH; PA(i-20:0/i-22:0); Palmityl-CoA; Phosphate; TG(i-20:0/i-22:0/16:0); Water

Reactions
1. NADH + Dihydroxyacetone phosphate + Hydrogen Ion => NAD + Glycerol 3-phosphate; enzyme: Glycerol-3-phosphate dehydrogenase [NAD(+)], cytoplasmic (GPD1)
2. Isoeicosanoyl-CoA + Glycerol 3-phosphate => Coenzyme A + LPA(i-20:0/0:0); enzyme: Glycerol-3-phosphate acyltransferase 1, mitochondrial (GPAM)
3. LPA(i-20:0/0:0) + Isodocosanoyl-CoA => Coenzyme A + PA(i-20:0/i-22:0); enzyme: 1-acyl-sn-glycerol-3-phosphate acyltransferase alpha (AGPAT1)
4. Water + PA(i-20:0/i-22:0) => DG(i-20:0/i-22:0/0:0) + Phosphate; enzyme: Phosphatidate phosphatase LPIN1 (LPIN1)
5. Palmityl-CoA + DG(i-20:0/i-22:0/0:0) => Coenzyme A + TG(i-20:0/i-22:0/16:0); enzyme: Diacylglycerol O-acyltransferase 1 (DGAT1)

Linked pathways
Glycolysis via Dihydroxyacetone phosphate

References
PMID 18238778, PMID 21873652, PMID 16214399, PMID 8944226, PMID 24549054, PMID 7772607, PMID 14702039, PMID 17974005